Pathway: Ubiquinone and other terpenoid-quinone biosynthesis - Salmonella enterica subsp. enterica serovar Typhi CT18
KEGG pathway sty00130
Organism: Salmonella enterica subsp. enterica serovar Typhi CT18 (Prokaryotes > Bacteria > Enterobacteria > Salmonella)
Projected from a reference pathway through KEGG orthologs, so not all of it need apply to this organism.
Class: Metabolism > Metabolism of cofactors and vitamins

Ubiquinone (UQ), also called coenzyme Q, and plastoquinone (PQ) are electron carriers in oxidative phosphorylation and photosynthesis, respectively. The quinoid nucleus of ubiquinone is derived from the shikimate pathway; 4-hydroxybenzoate is directly formed from chorismate in bacteria, while it can be formed from either chorismate or tyrosine in yeast. The following biosynthesis of terpenoid moiety involves reactions of prenylation, decarboxylation, and three hydroxylations alternating with three methylations. The order of these reactions are somewhat different between bacteria and yeast. Phylloquinone (vitamin K1), menaquinone (vitamin K2), and tocopherol (vitamin E) are fat-soluble vitamins. Phylloquinone is a compound present in all photosynthetic plants serving as a cofactor for photosystem I-mediated electron transport. Menaquinone is an obligatory component of the electron-transfer pathway in bacteria.

Menaquinone biosynthesis, chorismate (+ polyprenyl-PP) => menaquinol (module M00116, complete in this genome):
(1) Chorismate <=> Isochorismate (R01717, EC 5.4.4.2). Catalysed by isochorismate synthase: entC (STY0639); menaquinone-specific isochorismate synthase: menF (STY2541).
(2) Isochorismate => 2-Succinyl-5-enolpyruvyl-6-hydroxy-3-cyclohexene-1-carboxylate. Isochorismate + 2-Oxoglutarate <=> 2-Succinyl-5-enolpyruvyl-6-hydroxy-3-cyclohexene-1-carboxylate + CO2 (R08165, EC 2.2.1.9). Catalysed by 2-succinyl-5-enolpyruvyl-6-hydroxy-3-cyclohexene-1-carboxylate synthase: menD (STY2540).
(3) 2-Succinyl-5-enolpyruvyl-6-hydroxy-3-cyclohexene-1-carboxylate => (1R,6R)-6-Hydroxy-2-succinylcyclohexa-2,4-diene-1-carboxylate. 2-Succinyl-5-enolpyruvyl-6-hydroxy-3-cyclohexene-1-carboxylate <=> (1R,6R)-6-Hydroxy-2-succinylcyclohexa-2,4-diene-1-carboxylate + Pyruvate (R08166, EC 4.2.99.20). Catalysed by 2-succinyl-6-hydroxy-2,4-cyclohexadiene-1-carboxylate synthase: yfbB (STY2538).
(4) (1R,6R)-6-Hydroxy-2-succinylcyclohexa-2,4-diene-1-carboxylate => 2-Succinylbenzoate. 2-Succinylbenzoate + H2O <=> (1R,6R)-6-Hydroxy-2-succinylcyclohexa-2,4-diene-1-carboxylate (R04031, EC 4.2.1.113). Catalysed by o-succinylbenzoate synthase: menC (STY2536).
(5) 2-Succinylbenzoate => 2-Succinylbenzoyl-CoA. ATP + 2-Succinylbenzoate + CoA <=> AMP + Diphosphate + 2-Succinylbenzoyl-CoA (R04030, EC 6.2.1.26). Catalysed by o-succinylbenzoate---CoA ligase: menE (STY2535).
(6) 2-Succinylbenzoyl-CoA <=> 1,4-Dihydroxy-2-naphthoyl-CoA. 2-Succinylbenzoyl-CoA <=> 1,4-Dihydroxy-2-naphthoyl-CoA + H2O (R07263, EC 4.1.3.36). Catalysed by naphthoate synthase: menB (STY2537).
(7) 1,4-Dihydroxy-2-naphthoyl-CoA => 1,4-Dihydroxy-2-naphthoate. 1,4-Dihydroxy-2-naphthoyl-CoA + H2O <=> 1,4-Dihydroxy-2-naphthoate + CoA (R07262, EC 3.1.2.28). Catalysed by 1,4-dihydroxy-2-naphthoyl-CoA hydrolase: STY1757.
(8) 1,4-Dihydroxy-2-naphthoate + all-trans-Polyprenyl diphosphate => Demethylmenaquinol. all-trans-Polyprenyl diphosphate + 1,4-Dihydroxy-2-naphthoate <=> Demethylmenaquinol + Diphosphate + CO2 (R10757, EC 2.5.1.74). Catalysed by 1,4-dihydroxy-2-naphthoate polyprenyltransferase: menA (STY3780).
(9) Demethylmenaquinol => Menaquinol. Demethylmenaquinol + S-Adenosyl-L-methionine <=> Menaquinol + S-Adenosyl-L-homocysteine (R09736, EC 2.1.1.163). Catalysed by demethylmenaquinone methyltransferase / 2-methoxy-6-polyprenyl-1,4-benzoquinol methylase: ubiE (STY3589).

Ubiquinone biosynthesis, prokaryotes, chorismate (+ polyprenyl-PP) => ubiquinol (module M00117, complete in this genome):
(1) Chorismate <=> 4-Hydroxybenzoate. 4-Hydroxybenzoate + Pyruvate <=> Chorismate (R01302, EC 4.1.3.40). Catalysed by chorismate lyase: ubiC (STY4429).
(2) 4-Hydroxybenzoate + all-trans-Polyprenyl diphosphate => 4-Hydroxy-3-polyprenylbenzoate. all-trans-Polyprenyl diphosphate + 4-Hydroxybenzoate <=> 4-Hydroxy-3-polyprenylbenzoate + Diphosphate (R05000, EC 2.5.1.39). Catalysed by 4-hydroxybenzoate polyprenyltransferase: ubiA (STY4430).
(3) 4-Hydroxy-3-polyprenylbenzoate => 2-Polyprenylphenol. 2-Polyprenylphenol + CO2 <=> 4-Hydroxy-3-polyprenylbenzoate (R04985, EC 4.1.1.98). Catalysed by 4-hydroxy-3-polyprenylbenzoate decarboxylase: yigC (STY3581); flavin prenyltransferase: ubiX (STY2586), STY3046.
(4) 2-Polyprenylphenol => 2-Polyprenyl-6-hydroxyphenol. 2-Polyprenylphenol + NADPH + H+ + Oxygen <=> 2-Polyprenyl-6-hydroxyphenol + NADP+ + H2O (R08768, EC 1.14.13.240). Catalysed by 2-polyprenylphenol 6-hydroxylase: STY3212.
(5) 2-Polyprenyl-6-hydroxyphenol => 2-Polyprenyl-6-methoxyphenol. 2-Polyprenyl-6-hydroxyphenol + S-Adenosyl-L-methionine <=> 2-Polyprenyl-6-methoxyphenol + S-Adenosyl-L-homocysteine (R08769, EC 2.1.1.222). Catalysed by 2-polyprenyl-6-hydroxyphenyl methylase / 3-demethylubiquinone-9 3-methyltransferase: ubiG (STY2505).
(6) 2-Polyprenyl-6-methoxyphenol => 2-Methoxy-6-all-trans-polyprenyl-1,4-benzoquinol. 2-Polyprenyl-6-methoxyphenol + Oxygen <=> 2-Methoxy-6-all-trans-polyprenyl-1,4-benzoquinol + H2O (R12658, EC 1.14.13.-). Catalysed by 2-octaprenyl-6-methoxyphenol hydroxylase: visB (STY3213).
(7) 2-Methoxy-6-all-trans-polyprenyl-1,4-benzoquinol => 5-Methoxy-2-methyl-3-(all-trans-polyprenyl)benzene-1,4-diol. S-Adenosyl-L-methionine + 2-Methoxy-6-all-trans-polyprenyl-1,4-benzoquinol <=> S-Adenosyl-L-homocysteine + 5-Methoxy-2-methyl-3-(all-trans-polyprenyl)benzene-1,4-diol (R09737, EC 2.1.1.201). Catalysed by demethylmenaquinone methyltransferase / 2-methoxy-6-polyprenyl-1,4-benzoquinol methylase: ubiE.
(8) 5-Methoxy-2-methyl-3-(all-trans-polyprenyl)benzene-1,4-diol => 3-Demethylubiquinol. 5-Methoxy-2-methyl-3-(all-trans-polyprenyl)benzene-1,4-diol + Reduced acceptor + Oxygen <=> 3-Demethylubiquinol + Acceptor + H2O (R12067, EC 1.14.99.60). Catalysed by 3-demethoxyubiquinol 3-hydroxylase: yleB (STY0717).
(9) 3-Demethylubiquinol => Ubiquinol. S-Adenosyl-L-methionine + 3-Demethylubiquinol <=> S-Adenosyl-L-homocysteine + Ubiquinol (R12657, EC 2.1.1.64). Catalysed by 2-polyprenyl-6-hydroxyphenyl methylase / 3-demethylubiquinone-9 3-methyltransferase: ubiG.

Ubiquinone biosynthesis, O2-independent, prokaryotes, chorismate (+ polyprenyl-PP) => ubiquinol (module M00989, complete in this genome):
(1) Chorismate <=> 4-Hydroxybenzoate. Reaction R01302 (ubiC), as in step 1 of module M00117.
(2) 4-Hydroxybenzoate + all-trans-Polyprenyl diphosphate => 4-Hydroxy-3-polyprenylbenzoate. Reaction R05000 (ubiA), as in step 2 of module M00117.
(3) 4-Hydroxy-3-polyprenylbenzoate => 2-Polyprenylphenol. Reaction R04985 (yigC, ubiX, STY3046), as in step 3 of module M00117.
(4) 2-Polyprenylphenol => 2-Polyprenyl-6-hydroxyphenol. 2-Polyprenylphenol + Prephenate + Acceptor <=> 2-Polyprenyl-6-hydroxyphenol + Phenylpyruvate + CO2 + Reduced acceptor (R13439, EC 1.97.1.15). Catalysed by 2-(all-trans-polyprenyl)phenol 6-hydroxylase (prephenate) UbiU: STY3457; 2-(all-trans-polyprenyl)phenol 6-hydroxylase (prephenate) UbiV: yhbV (STY3458).
(5) 2-Polyprenyl-6-hydroxyphenol => 2-Polyprenyl-6-methoxyphenol. Reaction R08769 (ubiG), as in step 5 of module M00117.
(6) 2-Polyprenyl-6-methoxyphenol => 2-Methoxy-6-all-trans-polyprenyl-1,4-benzoquinol. 2-Polyprenyl-6-methoxyphenol + Prephenate + Acceptor <=> 2-Methoxy-6-all-trans-polyprenyl-1,4-benzoquinol + Phenylpyruvate + CO2 + Reduced acceptor (R13440, EC 1.97.1.15). Catalysed by 2-(all-trans-polyprenyl)phenol 6-hydroxylase (prephenate) UbiU: STY3457; 2-(all-trans-polyprenyl)phenol 6-hydroxylase (prephenate) UbiV: yhbV.
(7) 2-Methoxy-6-all-trans-polyprenyl-1,4-benzoquinol => 5-Methoxy-2-methyl-3-(all-trans-polyprenyl)benzene-1,4-diol. Reaction R09737 (ubiE), as in step 7 of module M00117.
(8) 5-Methoxy-2-methyl-3-(all-trans-polyprenyl)benzene-1,4-diol => 3-Demethylubiquinol. 5-Methoxy-2-methyl-3-(all-trans-polyprenyl)benzene-1,4-diol + Prephenate + Acceptor <=> 3-Demethylubiquinol + Phenylpyruvate + CO2 + Reduced acceptor (R13441, EC 1.97.1.15). Catalysed by 2-(all-trans-polyprenyl)phenol 6-hydroxylase (prephenate) UbiU: STY3457; 2-(all-trans-polyprenyl)phenol 6-hydroxylase (prephenate) UbiV: yhbV.
(9) 3-Demethylubiquinol => Ubiquinol. Reaction R12657 (ubiG), as in step 9 of module M00117.

Further reactions:
Phylloquinone => Phylloquinol. Phylloquinone + NADH + H+ <=> Phylloquinol + NAD+ (R03816, EC 1.6.5.2). Catalysed by NAD(P)H dehydrogenase (quinone): wrbA (STY1155); NAD(P)H dehydrogenase (quinone): ytfG (STY4759).
Links 2-Polyprenyl-3-methyl-6-methoxy-1,4-benzoquinone and 2-Polyprenyl-3-methyl-5-hydroxy-6-methoxy-1,4-benzoquinone. 2-Polyprenyl-3-methyl-6-methoxy-1,4-benzoquinone + Reduced acceptor + Oxygen <=> 2-Polyprenyl-3-methyl-5-hydroxy-6-methoxy-1,4-benzoquinone + Acceptor + H2O (R08775, EC 1.14.13.-). Catalysed by 3-demethoxyubiquinol 3-hydroxylase: yleB.
Menaquinone => Menaquinol. Menaquinone + H+ + NADH <=> Menaquinol + NAD+ (R02964, EC 1.6.5.2). Catalysed by NAD(P)H dehydrogenase (quinone): wrbA; NAD(P)H dehydrogenase (quinone): ytfG.
2-Polyprenyl-6-methoxyphenol + Oxygen <=> 2-Polyprenyl-6-methoxy-1,4-benzoquinone + H2O (R08773, EC 1.14.13.-). Catalysed by 2-octaprenyl-6-methoxyphenol hydroxylase: visB.
2-Polyprenyl-6-methoxy-1,4-benzoquinone + S-Adenosyl-L-methionine <=> 2-Polyprenyl-3-methyl-6-methoxy-1,4-benzoquinone + S-Adenosyl-L-homocysteine (R08774). Catalysed by demethylmenaquinone methyltransferase / 2-methoxy-6-polyprenyl-1,4-benzoquinol methylase: ubiE.

Other genes on the map:
STY3456: lipid carrier protein [K24843]

Compounds on the reference map, across all species:
L-Tyrosine; 4-Hydroxybenzoate; p-Coumaroyl-CoA; Chorismate; Geranyl diphosphate; Geranylgeranyl diphosphate; Ubiquinol; Ubiquinone; trans-Cinnamate; Homogentisate; 4-Coumarate; Menaquinone; Isochorismate; 3-(4-Hydroxyphenyl)pyruvate; Phylloquinone; alpha-Tocopherol; gamma-Tocopherol; 2-Succinylbenzoate; 4-Hydroxybenzoyl-CoA; 2-Succinylbenzoyl-CoA; Phylloquinol; 1,4-Dihydroxy-2-naphthoate; (R)-3-(4-Hydroxyphenyl)lactate; 4-(beta-D-Glucosyloxy)benzoate; all-trans-Nonaprenyl diphosphate; Phytyl diphosphate; 2-Polyprenylphenol; (1R,6R)-6-Hydroxy-2-succinylcyclohexa-2,4-diene-1-carboxylate; Menaquinol; all-trans-Polyprenyl diphosphate; 4-Hydroxy-3-polyprenylbenzoate; Vitamin K1 epoxide; Spirodilactone; Geranylhydroquinone; 2-Phytyl-1,4-naphthoquinone; delta-Tocopherol; beta-Tocopherol; alpha-Tocotrienol; beta-Tocotrienol; gamma-Tocotrienol; delta-Tocotrienol; 1,4-Dihydroxy-2-naphthoyl-CoA; 2-Methyl-6-phytylquinol; 2,3-Dimethyl-5-phytylquinol; 2-Succinyl-5-enolpyruvyl-6-hydroxy-3-cyclohexene-1-carboxylate; Plastoquinol-9; Futalosine; Dehypoxanthine futalosine; Cyclic dehypoxanthine futalosine; 1,4-Dihydroxy-6-naphthoate; Shikonin; 2-Polyprenyl-6-hydroxyphenol; 2-Polyprenyl-6-methoxyphenol; 3,4-Dihydroxy-5-polyprenylbenzoate; 3-Methoxy-4-hydroxy-5-polyprenylbenzoate; 2-Polyprenyl-3-methyl-6-methoxy-1,4-benzoquinone; 2-Polyprenyl-3-methyl-5-hydroxy-6-methoxy-1,4-benzoquinone; 2-Methyl-6-solanyl-1,4-benzoquinol; Geranyl-hydroxybenzoate; 3''-Hydroxy-geranylhydroquinone; Deoxyshikonin; Dihydroechinofuran; Dihydroshikonofuran; Demethylmenaquinol; 2-Methoxy-6-all-trans-polyprenyl-1,4-benzoquinol; 5-Methoxy-2-methyl-3-(all-trans-polyprenyl)benzene-1,4-diol; 2,3-Epoxymenaquinone; 6-Geranylgeranyl-2-methylbenzene-1,4-diol; 6-Geranylgeranyl-2,3-dimethylbenzene-1,4-diol; 3-[(1-Carboxyvinyl)oxy]benzoate; 6-Amino-6-deoxyfutalosine; Demethylphylloquinol; 3-Demethylubiquinol; 2-Carboxy-1,4-naphthoquinone

Modules complete in this genome:
Menaquinone biosynthesis, chorismate (+ polyprenyl-PP) => menaquinol (M00116)
Ubiquinone biosynthesis, prokaryotes, chorismate (+ polyprenyl-PP) => ubiquinol (M00117)
Ubiquinone biosynthesis, O2-independent, prokaryotes, chorismate (+ polyprenyl-PP) => ubiquinol (M00989)

Related pathways:
Oxidative phosphorylation; Phenylalanine, tyrosine and tryptophan biosynthesis; Terpenoid backbone biosynthesis
